Organism: Pseudoflavonifractor capillosus ATCC 29799
Category: Metabolite Pathway / Metabolic
Propagated by homology from SMP0001898

Summary:
Cobinamide is incorporated from the extracellular space through a transport system into the cytosol. Once inside the cytosol, cobinamide interacts with ATP through a cobinamide adenosyl transferase resulting in the release of a triphosphate and an adenosylcobinamide. The latter compound is then phosphorylated through an ATP-dependent cobinamide kinase resulting in the release of ADP, a hydrogen ion and adenosyl-cobinamide phosphate. This last compound then interacts with GTP and a hydrogen ion through a cobinamide-P guanylyltransferase resulting in the release of a pyrophosphate and an adenosylcobinamide-GDP. A dimethylbenzimidazole interacts with a nicotinate D-ribonucleotide through a nicotinate-nucleotide dimethylbenzumidazole phosphoribosyltransferase resulting in the release of a nicotinate, a hydrogen ion and an alpha-ribazole 5' phosphate. The adenosylcobinamide-GDP and the alpha-ribazole 5' phosphate interact together through a cobalamin 5' phosphate synthase resulting in the release of a hydrogen ion, a GMP and Adenosylcobalamin 5'-phosphate. The latter compound then interacts with a water molecule through an adenosylcbalamin 5' phosphate phosphatase resulting in the release of a phosphate and a coenzyme B12. Likewise a cobalamin molecule can interact with ATP through a cobalamin adenosyltransferase resulting in the release of a triphosphate and a coenzyme B12

Pathway: Adenosylcobalamin Salvage from Cobinamide (SMP0457332)